modelSCE_galactosidase (edkerk/pcSecYeastSpecies): Transport (part 7 of 43)
Organism: Saccharomyces cerevisiae S288C
9745 reactions and 290 genes.
The model file names no subsystems; reactions are grouped by the subsystem or pathway that their identifiers have in BiGG, VMH, KEGG or MetaCyc, so a group may be only a fragment of its pathway.

- cerotic acid [endoplasmic reticulum membrane] <-> cerotic acid [endoplasmic reticulum]. cerotic acid transport, ER membrane-ER, no gene assigned.
- phosphatidate (1-16:0, 2-16:1) [cell envelope] <-> phosphatidate (1-16:0, 2-16:1) [endoplasmic reticulum membrane]. phosphatidate (1-16:0, 2-16:1) transport, cell envelope-ER membrane, no gene assigned.
- phosphatidate (1-16:0, 2-16:1) [endoplasmic reticulum membrane] <-> phosphatidate (1-16:0, 2-16:1) [mitochondrial membrane]. phosphatidate (1-16:0, 2-16:1) transport, ER membrane-mitochondrial membrane, no gene assigned.
- phosphatidate (1-16:0, 2-16:1) [endoplasmic reticulum membrane] <-> phosphatidate (1-16:0, 2-16:1) [Golgi membrane]. phosphatidate (1-16:0, 2-16:1) transport, ER membrane-Golgi membrane, no gene assigned.
- phosphatidate (1-16:0, 2-16:1) [endoplasmic reticulum membrane] <-> phosphatidate (1-16:0, 2-16:1) [vacuolar membrane]. phosphatidate (1-16:0, 2-16:1) transport, ER membrane-vacuolar membrane, no gene assigned.
- phosphatidate (1-16:0, 2-16:1) [endoplasmic reticulum membrane] -> 0.256429 C16:0 chain [cytoplasm] + 0.254413 C16:1 chain [cytoplasm] + 0.64487 phosphatidate backbone [endoplasmic reticulum membrane]. phosphatidate (1-16:0, 2-16:1) [endoplasmic reticulum membrane] SLIME rxn, no gene assigned.
- phosphatidate (1-16:1, 2-16:1) [cell envelope] <-> phosphatidate (1-16:1, 2-16:1) [endoplasmic reticulum membrane]. phosphatidate (1-16:1, 2-16:1) transport, cell envelope-ER membrane, no gene assigned.
- phosphatidate (1-16:1, 2-16:1) [endoplasmic reticulum membrane] <-> phosphatidate (1-16:1, 2-16:1) [mitochondrial membrane]. phosphatidate (1-16:1, 2-16:1) transport, ER membrane-mitochondrial membrane, no gene assigned.
- phosphatidate (1-16:1, 2-16:1) [endoplasmic reticulum membrane] <-> phosphatidate (1-16:1, 2-16:1) [Golgi membrane]. phosphatidate (1-16:1, 2-16:1) transport, ER membrane-Golgi membrane, no gene assigned.
- phosphatidate (1-16:1, 2-16:1) [endoplasmic reticulum membrane] <-> phosphatidate (1-16:1, 2-16:1) [vacuolar membrane]. phosphatidate (1-16:1, 2-16:1) transport, ER membrane-vacuolar membrane, no gene assigned.
- phosphatidate (1-16:1, 2-16:1) [endoplasmic reticulum membrane] -> 0.508826 C16:1 chain [cytoplasm] + 0.64487 phosphatidate backbone [endoplasmic reticulum membrane]. phosphatidate (1-16:1, 2-16:1) [endoplasmic reticulum membrane] SLIME rxn, no gene assigned.
- phosphatidate (1-18:0, 2-16:1) [cell envelope] <-> phosphatidate (1-18:0, 2-16:1) [endoplasmic reticulum membrane]. phosphatidate (1-18:0, 2-16:1) transport, cell envelope-ER membrane, no gene assigned.
- phosphatidate (1-18:0, 2-16:1) [endoplasmic reticulum membrane] <-> phosphatidate (1-18:0, 2-16:1) [mitochondrial membrane]. phosphatidate (1-18:0, 2-16:1) transport, ER membrane-mitochondrial membrane, no gene assigned.
- phosphatidate (1-18:0, 2-16:1) [endoplasmic reticulum membrane] <-> phosphatidate (1-18:0, 2-16:1) [Golgi membrane]. phosphatidate (1-18:0, 2-16:1) transport, ER membrane-Golgi membrane, no gene assigned.
- phosphatidate (1-18:0, 2-16:1) [endoplasmic reticulum membrane] <-> phosphatidate (1-18:0, 2-16:1) [vacuolar membrane]. phosphatidate (1-18:0, 2-16:1) transport, ER membrane-vacuolar membrane, no gene assigned.
- phosphatidate (1-18:0, 2-16:1) [endoplasmic reticulum membrane] -> 0.284483 C18:0 chain [cytoplasm] + 0.254413 C16:1 chain [cytoplasm] + 0.67494 phosphatidate backbone [endoplasmic reticulum membrane]. phosphatidate (1-18:0, 2-16:1) [endoplasmic reticulum membrane] SLIME rxn, no gene assigned.
- phosphatidate (1-18:1, 2-16:1) [cell envelope] <-> phosphatidate (1-18:1, 2-16:1) [endoplasmic reticulum membrane]. phosphatidate (1-18:1, 2-16:1) transport, cell envelope-ER membrane, no gene assigned.
- phosphatidate (1-18:1, 2-16:1) [endoplasmic reticulum membrane] <-> phosphatidate (1-18:1, 2-16:1) [mitochondrial membrane]. phosphatidate (1-18:1, 2-16:1) transport, ER membrane-mitochondrial membrane, no gene assigned.
- phosphatidate (1-18:1, 2-16:1) [endoplasmic reticulum membrane] <-> phosphatidate (1-18:1, 2-16:1) [Golgi membrane]. phosphatidate (1-18:1, 2-16:1) transport, ER membrane-Golgi membrane, no gene assigned.
- phosphatidate (1-18:1, 2-16:1) [endoplasmic reticulum membrane] <-> phosphatidate (1-18:1, 2-16:1) [vacuolar membrane]. phosphatidate (1-18:1, 2-16:1) transport, ER membrane-vacuolar membrane, no gene assigned.
- phosphatidate (1-18:1, 2-16:1) [endoplasmic reticulum membrane] -> 0.254413 C16:1 chain [cytoplasm] + 0.282467 C18:1 chain [cytoplasm] + 0.672924 phosphatidate backbone [endoplasmic reticulum membrane]. phosphatidate (1-18:1, 2-16:1) [endoplasmic reticulum membrane] SLIME rxn, no gene assigned.
- 1-phosphatidyl-1D-myo-inositol 4-phosphate (1-16:0, 2-16:1) [cell envelope] <-> 1-phosphatidyl-1D-myo-inositol 4-phosphate (1-16:0, 2-16:1) [endoplasmic reticulum membrane]. 1-phosphatidyl-1D-myo-inositol 4-phosphate (1-16:0, 2-16:1) transport, cell envelope-ER membrane, no gene assigned.
- 1-phosphatidyl-1D-myo-inositol 4-phosphate (1-16:1, 2-16:1) [cell envelope] <-> 1-phosphatidyl-1D-myo-inositol 4-phosphate (1-16:1, 2-16:1) [endoplasmic reticulum membrane]. 1-phosphatidyl-1D-myo-inositol 4-phosphate (1-16:1, 2-16:1) transport, cell envelope-ER membrane, no gene assigned.
- 1-phosphatidyl-1D-myo-inositol 4-phosphate (1-18:0, 2-16:1) [cell envelope] <-> 1-phosphatidyl-1D-myo-inositol 4-phosphate (1-18:0, 2-16:1) [endoplasmic reticulum membrane]. 1-phosphatidyl-1D-myo-inositol 4-phosphate (1-18:0, 2-16:1) transport, cell envelope-ER membrane, no gene assigned.
- 1-phosphatidyl-1D-myo-inositol 4-phosphate (1-18:1, 2-16:1) [cell envelope] <-> 1-phosphatidyl-1D-myo-inositol 4-phosphate (1-18:1, 2-16:1) [endoplasmic reticulum membrane]. 1-phosphatidyl-1D-myo-inositol 4-phosphate (1-18:1, 2-16:1) transport, cell envelope-ER membrane, no gene assigned.
- 1-phosphatidyl-1D-myo-inositol 4-phosphate (1-16:0, 2-18:1) [cell envelope] <-> 1-phosphatidyl-1D-myo-inositol 4-phosphate (1-16:0, 2-18:1) [endoplasmic reticulum membrane]. 1-phosphatidyl-1D-myo-inositol 4-phosphate (1-16:0, 2-18:1) transport, cell envelope-ER membrane, no gene assigned.
- 1-phosphatidyl-1D-myo-inositol 4-phosphate (1-16:1, 2-18:1) [cell envelope] <-> 1-phosphatidyl-1D-myo-inositol 4-phosphate (1-16:1, 2-18:1) [endoplasmic reticulum membrane]. 1-phosphatidyl-1D-myo-inositol 4-phosphate (1-16:1, 2-18:1) transport, cell envelope-ER membrane, no gene assigned.
- 1-phosphatidyl-1D-myo-inositol 4-phosphate (1-18:0, 2-18:1) [cell envelope] <-> 1-phosphatidyl-1D-myo-inositol 4-phosphate (1-18:0, 2-18:1) [endoplasmic reticulum membrane]. 1-phosphatidyl-1D-myo-inositol 4-phosphate (1-18:0, 2-18:1) transport, cell envelope-ER membrane, no gene assigned.
- 1-phosphatidyl-1D-myo-inositol 4-phosphate (1-18:1, 2-18:1) [cell envelope] <-> 1-phosphatidyl-1D-myo-inositol 4-phosphate (1-18:1, 2-18:1) [endoplasmic reticulum membrane]. 1-phosphatidyl-1D-myo-inositol 4-phosphate (1-18:1, 2-18:1) transport, cell envelope-ER membrane, no gene assigned.
- 1-phosphatidyl-1D-myo-inositol 4,5-bisphosphate (1-16:0, 2-16:1) [cell envelope] <-> 1-phosphatidyl-1D-myo-inositol 4,5-bisphosphate (1-16:0, 2-16:1) [endoplasmic reticulum membrane]. 1-phosphatidyl-1D-myo-inositol 4,5-bisphosphate (1-16:0, 2-16:1) transport, cell envelope-ER membrane, no gene assigned.
- 1-phosphatidyl-1D-myo-inositol 4,5-bisphosphate (1-16:1, 2-16:1) [cell envelope] <-> 1-phosphatidyl-1D-myo-inositol 4,5-bisphosphate (1-16:1, 2-16:1) [endoplasmic reticulum membrane]. 1-phosphatidyl-1D-myo-inositol 4,5-bisphosphate (1-16:1, 2-16:1) transport, cell envelope-ER membrane, no gene assigned.
- 1-phosphatidyl-1D-myo-inositol 4,5-bisphosphate (1-18:0, 2-16:1) [cell envelope] <-> 1-phosphatidyl-1D-myo-inositol 4,5-bisphosphate (1-18:0, 2-16:1) [endoplasmic reticulum membrane]. 1-phosphatidyl-1D-myo-inositol 4,5-bisphosphate (1-18:0, 2-16:1) transport, cell envelope-ER membrane, no gene assigned.
- 1-phosphatidyl-1D-myo-inositol 4,5-bisphosphate (1-18:1, 2-16:1) [cell envelope] <-> 1-phosphatidyl-1D-myo-inositol 4,5-bisphosphate (1-18:1, 2-16:1) [endoplasmic reticulum membrane]. 1-phosphatidyl-1D-myo-inositol 4,5-bisphosphate (1-18:1, 2-16:1) transport, cell envelope-ER membrane, no gene assigned.
- 1-phosphatidyl-1D-myo-inositol 4,5-bisphosphate (1-16:0, 2-18:1) [cell envelope] <-> 1-phosphatidyl-1D-myo-inositol 4,5-bisphosphate (1-16:0, 2-18:1) [endoplasmic reticulum membrane]. 1-phosphatidyl-1D-myo-inositol 4,5-bisphosphate (1-16:0, 2-18:1) transport, cell envelope-ER membrane, no gene assigned.
- 1-phosphatidyl-1D-myo-inositol 4,5-bisphosphate (1-16:1, 2-18:1) [cell envelope] <-> 1-phosphatidyl-1D-myo-inositol 4,5-bisphosphate (1-16:1, 2-18:1) [endoplasmic reticulum membrane]. 1-phosphatidyl-1D-myo-inositol 4,5-bisphosphate (1-16:1, 2-18:1) transport, cell envelope-ER membrane, no gene assigned.
- 1-phosphatidyl-1D-myo-inositol 4,5-bisphosphate (1-18:0, 2-18:1) [cell envelope] <-> 1-phosphatidyl-1D-myo-inositol 4,5-bisphosphate (1-18:0, 2-18:1) [endoplasmic reticulum membrane]. 1-phosphatidyl-1D-myo-inositol 4,5-bisphosphate (1-18:0, 2-18:1) transport, cell envelope-ER membrane, no gene assigned.
- 1-phosphatidyl-1D-myo-inositol 4,5-bisphosphate (1-18:1, 2-18:1) [cell envelope] <-> 1-phosphatidyl-1D-myo-inositol 4,5-bisphosphate (1-18:1, 2-18:1) [endoplasmic reticulum membrane]. 1-phosphatidyl-1D-myo-inositol 4,5-bisphosphate (1-18:1, 2-18:1) transport, cell envelope-ER membrane, no gene assigned.
- zymosteryl palmitoleate [endoplasmic reticulum membrane] <-> zymosteryl palmitoleate [cell envelope]. zymosteryl palmitoleate transport, ER membrane-cell envelope, no gene assigned.
- zymosteryl oleate [endoplasmic reticulum membrane] <-> zymosteryl oleate [cell envelope]. zymosteryl oleate transport, ER membrane-cell envelope, no gene assigned.
- phosphate [endoplasmic reticulum] -> phosphate [endoplasmic reticulum membrane]. phosphate transport, ER-ER membrane, no gene assigned.
- 1-phosphatidyl-1D-myo-inositol 3-phosphate (1-16:0, 2-16:1) [vacuolar membrane] <-> 1-phosphatidyl-1D-myo-inositol 3-phosphate (1-16:0, 2-16:1) [Golgi membrane]. 1-phosphatidyl-1D-myo-inositol 3-phosphate (1-16:0, 2-16:1) transport, vacuolar membrane-Golgi membrane, no gene assigned.
- 1-phosphatidyl-1D-myo-inositol 3-phosphate (1-16:1, 2-16:1) [vacuolar membrane] <-> 1-phosphatidyl-1D-myo-inositol 3-phosphate (1-16:1, 2-16:1) [Golgi membrane]. 1-phosphatidyl-1D-myo-inositol 3-phosphate (1-16:1, 2-16:1) transport, vacuolar membrane-Golgi membrane, no gene assigned.
- 1-phosphatidyl-1D-myo-inositol 3-phosphate (1-18:0, 2-16:1) [vacuolar membrane] <-> 1-phosphatidyl-1D-myo-inositol 3-phosphate (1-18:0, 2-16:1) [Golgi membrane]. 1-phosphatidyl-1D-myo-inositol 3-phosphate (1-18:0, 2-16:1) transport, vacuolar membrane-Golgi membrane, no gene assigned.
- 1-phosphatidyl-1D-myo-inositol 3-phosphate (1-18:1, 2-16:1) [vacuolar membrane] <-> 1-phosphatidyl-1D-myo-inositol 3-phosphate (1-18:1, 2-16:1) [Golgi membrane]. 1-phosphatidyl-1D-myo-inositol 3-phosphate (1-18:1, 2-16:1) transport, vacuolar membrane-Golgi membrane, no gene assigned.
- 1-phosphatidyl-1D-myo-inositol 3-phosphate (1-16:0, 2-18:1) [vacuolar membrane] <-> 1-phosphatidyl-1D-myo-inositol 3-phosphate (1-16:0, 2-18:1) [Golgi membrane]. 1-phosphatidyl-1D-myo-inositol 3-phosphate (1-16:0, 2-18:1) transport, vacuolar membrane-Golgi membrane, no gene assigned.
- 1-phosphatidyl-1D-myo-inositol 3-phosphate (1-16:1, 2-18:1) [vacuolar membrane] <-> 1-phosphatidyl-1D-myo-inositol 3-phosphate (1-16:1, 2-18:1) [Golgi membrane]. 1-phosphatidyl-1D-myo-inositol 3-phosphate (1-16:1, 2-18:1) transport, vacuolar membrane-Golgi membrane, no gene assigned.
- 1-phosphatidyl-1D-myo-inositol 3-phosphate (1-18:0, 2-18:1) [vacuolar membrane] <-> 1-phosphatidyl-1D-myo-inositol 3-phosphate (1-18:0, 2-18:1) [Golgi membrane]. 1-phosphatidyl-1D-myo-inositol 3-phosphate (1-18:0, 2-18:1) transport, vacuolar membrane-Golgi membrane, no gene assigned.
- 1-phosphatidyl-1D-myo-inositol 3-phosphate (1-18:1, 2-18:1) [vacuolar membrane] <-> 1-phosphatidyl-1D-myo-inositol 3-phosphate (1-18:1, 2-18:1) [Golgi membrane]. 1-phosphatidyl-1D-myo-inositol 3-phosphate (1-18:1, 2-18:1) transport, vacuolar membrane-Golgi membrane, no gene assigned.
- 1-phosphatidyl-1D-myo-inositol 3,5-bisphosphate (1-16:0, 2-16:1) [vacuolar membrane] <-> 1-phosphatidyl-1D-myo-inositol 3,5-bisphosphate (1-16:0, 2-16:1) [cell envelope]. 1-phosphatidyl-1D-myo-inositol 3,5-bisphosphate (1-16:0, 2-16:1) transport, vacuolar membrane-cell envelope, no gene assigned.
- 1-phosphatidyl-1D-myo-inositol 3,5-bisphosphate (1-16:1, 2-16:1) [vacuolar membrane] <-> 1-phosphatidyl-1D-myo-inositol 3,5-bisphosphate (1-16:1, 2-16:1) [cell envelope]. 1-phosphatidyl-1D-myo-inositol 3,5-bisphosphate (1-16:1, 2-16:1) transport, vacuolar membrane-cell envelope, no gene assigned.
- 1-phosphatidyl-1D-myo-inositol 3,5-bisphosphate (1-18:0, 2-16:1) [vacuolar membrane] <-> 1-phosphatidyl-1D-myo-inositol 3,5-bisphosphate (1-18:0, 2-16:1) [cell envelope]. 1-phosphatidyl-1D-myo-inositol 3,5-bisphosphate (1-18:0, 2-16:1) transport, vacuolar membrane-cell envelope, no gene assigned.
- 1-phosphatidyl-1D-myo-inositol 3,5-bisphosphate (1-18:1, 2-16:1) [vacuolar membrane] <-> 1-phosphatidyl-1D-myo-inositol 3,5-bisphosphate (1-18:1, 2-16:1) [cell envelope]. 1-phosphatidyl-1D-myo-inositol 3,5-bisphosphate (1-18:1, 2-16:1) transport, vacuolar membrane-cell envelope, no gene assigned.
- 1-phosphatidyl-1D-myo-inositol 3,5-bisphosphate (1-16:0, 2-18:1) [vacuolar membrane] <-> 1-phosphatidyl-1D-myo-inositol 3,5-bisphosphate (1-16:0, 2-18:1) [cell envelope]. 1-phosphatidyl-1D-myo-inositol 3,5-bisphosphate (1-16:0, 2-18:1) transport, vacuolar membrane-cell envelope, no gene assigned.
- 1-phosphatidyl-1D-myo-inositol 3,5-bisphosphate (1-16:1, 2-18:1) [vacuolar membrane] <-> 1-phosphatidyl-1D-myo-inositol 3,5-bisphosphate (1-16:1, 2-18:1) [cell envelope]. 1-phosphatidyl-1D-myo-inositol 3,5-bisphosphate (1-16:1, 2-18:1) transport, vacuolar membrane-cell envelope, no gene assigned.
- 1-phosphatidyl-1D-myo-inositol 3,5-bisphosphate (1-18:0, 2-18:1) [vacuolar membrane] <-> 1-phosphatidyl-1D-myo-inositol 3,5-bisphosphate (1-18:0, 2-18:1) [cell envelope]. 1-phosphatidyl-1D-myo-inositol 3,5-bisphosphate (1-18:0, 2-18:1) transport, vacuolar membrane-cell envelope, no gene assigned.
- 1-phosphatidyl-1D-myo-inositol 3,5-bisphosphate (1-18:1, 2-18:1) [vacuolar membrane] <-> 1-phosphatidyl-1D-myo-inositol 3,5-bisphosphate (1-18:1, 2-18:1) [cell envelope]. 1-phosphatidyl-1D-myo-inositol 3,5-bisphosphate (1-18:1, 2-18:1) transport, vacuolar membrane-cell envelope, no gene assigned.
- H+ [mitochondrion] <-> H+ [mitochondrial membrane]. H+ transport, mitochondrion-mitochondrial membrane, no gene assigned.
- CMP [mitochondrion] -> CMP [mitochondrial membrane]. CMP transport, mitochondrion-mitochondrial membrane, encoded by RIM2 [YBR192W].
- CMP [mitochondrial membrane] -> CMP [mitochondrion]. CMP transport, mitochondrion-mitochondrial membrane, encoded by RIM2 [YBR192W].
- phosphate [mitochondrion] -> phosphate [mitochondrial membrane]. phosphate transport, mitochondrion-mitochondrial membrane, encoded by PIC2 [YER053C].
- phosphate [mitochondrial membrane] -> phosphate [mitochondrion]. phosphate transport, mitochondrion-mitochondrial membrane, encoded by PIC2 [YER053C].
- phosphate [mitochondrion] -> phosphate [mitochondrial membrane]. phosphate transport, mitochondrion-mitochondrial membrane, encoded by MIR1 [YJR077C].
- phosphate [mitochondrial membrane] -> phosphate [mitochondrion]. phosphate transport, mitochondrion-mitochondrial membrane, encoded by MIR1 [YJR077C].
- phosphate [mitochondrion] -> phosphate [mitochondrial membrane]. phosphate transport, mitochondrion-mitochondrial membrane, encoded by DIC1 [YLR348C].
- phosphate [mitochondrial membrane] -> phosphate [mitochondrion]. phosphate transport, mitochondrion-mitochondrial membrane, encoded by DIC1 [YLR348C].
- diphosphate [mitochondrion] <-> diphosphate [mitochondrial membrane]. diphosphate transport, mitochondrion-mitochondrial membrane, no gene assigned.
- ergosteryl palmitoleate [endoplasmic reticulum membrane] -> 0.254413 C16:1 chain [cytoplasm] + 0.633054 ergosterol ester backbone [endoplasmic reticulum membrane]. ergosteryl palmitoleate [endoplasmic reticulum membrane] SLIME rxn, no gene assigned.
- ergosterol ester backbone [endoplasmic reticulum membrane] <-> ergosterol ester backbone [cytoplasm]. ergosterol ester transport, ER membrane-cytoplasm, no gene assigned.
- ergosteryl oleate [endoplasmic reticulum membrane] -> 0.282467 C18:1 chain [cytoplasm] + 0.661108 ergosterol ester backbone [endoplasmic reticulum membrane]. ergosteryl oleate [endoplasmic reticulum membrane] SLIME rxn, no gene assigned.
- phosphatidylcholine (1-16:0, 2-16:1) [endoplasmic reticulum membrane] -> 0.256429 C16:0 chain [cytoplasm] + 0.254413 C16:1 chain [cytoplasm] + 0.732035 phosphatidylcholine backbone [endoplasmic reticulum membrane]. phosphatidylcholine (1-16:0, 2-16:1) [endoplasmic reticulum membrane] SLIME rxn, no gene assigned.
- phosphatidylcholine backbone [endoplasmic reticulum membrane] <-> phosphatidylcholine backbone [cytoplasm]. phosphatidylcholine transport, ER membrane-cytoplasm, no gene assigned.
- phosphatidylcholine (1-16:1, 2-16:1) [endoplasmic reticulum membrane] -> 0.508826 C16:1 chain [cytoplasm] + 0.730019 phosphatidylcholine backbone [endoplasmic reticulum membrane]. phosphatidylcholine (1-16:1, 2-16:1) [endoplasmic reticulum membrane] SLIME rxn, no gene assigned.
- phosphatidylcholine (1-18:0, 2-16:1) [endoplasmic reticulum membrane] -> 0.284483 C18:0 chain [cytoplasm] + 0.254413 C16:1 chain [cytoplasm] + 0.744089 phosphatidylcholine backbone [endoplasmic reticulum membrane]. phosphatidylcholine (1-18:0, 2-16:1) [endoplasmic reticulum membrane] SLIME rxn, no gene assigned.
- phosphatidylcholine (1-18:1, 2-16:1) [endoplasmic reticulum membrane] -> 0.254413 C16:1 chain [cytoplasm] + 0.282467 C18:1 chain [cytoplasm] + 0.742074 phosphatidylcholine backbone [endoplasmic reticulum membrane]. phosphatidylcholine (1-18:1, 2-16:1) [endoplasmic reticulum membrane] SLIME rxn, no gene assigned.
- phosphatidylcholine (1-16:0, 2-18:1) [endoplasmic reticulum membrane] -> 0.256429 C16:0 chain [cytoplasm] + 0.282467 C18:1 chain [cytoplasm] + 0.760089 phosphatidylcholine backbone [endoplasmic reticulum membrane]. phosphatidylcholine (1-16:0, 2-18:1) [endoplasmic reticulum membrane] SLIME rxn, no gene assigned.
- phosphatidylcholine (1-16:1, 2-18:1) [endoplasmic reticulum membrane] -> 0.254413 C16:1 chain [cytoplasm] + 0.282467 C18:1 chain [cytoplasm] + 0.758073 phosphatidylcholine backbone [endoplasmic reticulum membrane]. phosphatidylcholine (1-16:1, 2-18:1) [endoplasmic reticulum membrane] SLIME rxn, no gene assigned.
- phosphatidylcholine (1-18:0, 2-18:1) [endoplasmic reticulum membrane] -> 0.284483 C18:0 chain [cytoplasm] + 0.282467 C18:1 chain [cytoplasm] + 0.772143 phosphatidylcholine backbone [endoplasmic reticulum membrane]. phosphatidylcholine (1-18:0, 2-18:1) [endoplasmic reticulum membrane] SLIME rxn, no gene assigned.
- phosphatidylcholine (1-18:1, 2-18:1) [endoplasmic reticulum membrane] -> 0.564934 C18:1 chain [cytoplasm] + 0.770127 phosphatidylcholine backbone [endoplasmic reticulum membrane]. phosphatidylcholine (1-18:1, 2-18:1) [endoplasmic reticulum membrane] SLIME rxn, no gene assigned.
- triglyceride (1-16:0, 2-16:1, 3-16:0) [endoplasmic reticulum membrane] -> 0.512858 C16:0 chain [cytoplasm] + 0.254413 C16:1 chain [cytoplasm] + 0.80532 triglyceride backbone [endoplasmic reticulum membrane]. triglyceride (1-16:0, 2-16:1, 3-16:0) [endoplasmic reticulum membrane] SLIME rxn, no gene assigned.
- triglyceride backbone [endoplasmic reticulum membrane] <-> triglyceride backbone [cytoplasm]. triglyceride transport, ER membrane-cytoplasm, no gene assigned.
- triglyceride (1-16:0, 2-18:1, 3-16:0) [endoplasmic reticulum membrane] -> 0.512858 C16:0 chain [cytoplasm] + 0.282467 C18:1 chain [cytoplasm] + 0.833373 triglyceride backbone [endoplasmic reticulum membrane]. triglyceride (1-16:0, 2-18:1, 3-16:0) [endoplasmic reticulum membrane] SLIME rxn, no gene assigned.
- triglyceride (1-16:1, 2-16:1, 3-16:0) [endoplasmic reticulum membrane] -> 0.256429 C16:0 chain [cytoplasm] + 0.508826 C16:1 chain [cytoplasm] + 0.803304 triglyceride backbone [endoplasmic reticulum membrane]. triglyceride (1-16:1, 2-16:1, 3-16:0) [endoplasmic reticulum membrane] SLIME rxn, no gene assigned.
- triglyceride (1-16:1, 2-18:1, 3-16:0) [endoplasmic reticulum membrane] -> 0.256429 C16:0 chain [cytoplasm] + 0.254413 C16:1 chain [cytoplasm] + 0.282467 C18:1 chain [cytoplasm] + 0.831358 triglyceride backbone [endoplasmic reticulum membrane]. triglyceride (1-16:1, 2-18:1, 3-16:0) [endoplasmic reticulum membrane] SLIME rxn, no gene assigned.
- triglyceride (1-18:0, 2-16:1, 3-16:0) [endoplasmic reticulum membrane] -> 0.284483 C18:0 chain [cytoplasm] + 0.256429 C16:0 chain [cytoplasm] + 0.254413 C16:1 chain [cytoplasm] + 0.833373 triglyceride backbone [endoplasmic reticulum membrane]. triglyceride (1-18:0, 2-16:1, 3-16:0) [endoplasmic reticulum membrane] SLIME rxn, no gene assigned.
- triglyceride (1-18:0, 2-18:1, 3-16:0) [endoplasmic reticulum membrane] -> 0.284483 C18:0 chain [cytoplasm] + 0.256429 C16:0 chain [cytoplasm] + 0.282467 C18:1 chain [cytoplasm] + 0.861427 triglyceride backbone [endoplasmic reticulum membrane]. triglyceride (1-18:0, 2-18:1, 3-16:0) [endoplasmic reticulum membrane] SLIME rxn, no gene assigned.
- triglyceride (1-18:1, 2-16:1, 3-16:0) [endoplasmic reticulum membrane] -> 0.256429 C16:0 chain [cytoplasm] + 0.254413 C16:1 chain [cytoplasm] + 0.282467 C18:1 chain [cytoplasm] + 0.831358 triglyceride backbone [endoplasmic reticulum membrane]. triglyceride (1-18:1, 2-16:1, 3-16:0) [endoplasmic reticulum membrane] SLIME rxn, no gene assigned.
- triglyceride (1-18:1, 2-18:1, 3-16:0) [endoplasmic reticulum membrane] -> 0.256429 C16:0 chain [cytoplasm] + 0.564934 C18:1 chain [cytoplasm] + 0.859411 triglyceride backbone [endoplasmic reticulum membrane]. triglyceride (1-18:1, 2-18:1, 3-16:0) [endoplasmic reticulum membrane] SLIME rxn, no gene assigned.
- triglyceride (1-16:0, 2-16:1, 3-16:1) [endoplasmic reticulum membrane] -> 0.256429 C16:0 chain [cytoplasm] + 0.508826 C16:1 chain [cytoplasm] + 0.803304 triglyceride backbone [endoplasmic reticulum membrane]. triglyceride (1-16:0, 2-16:1, 3-16:1) [endoplasmic reticulum membrane] SLIME rxn, no gene assigned.
- triglyceride (1-16:0, 2-18:1, 3-16:1) [endoplasmic reticulum membrane] -> 0.256429 C16:0 chain [cytoplasm] + 0.254413 C16:1 chain [cytoplasm] + 0.282467 C18:1 chain [cytoplasm] + 0.831358 triglyceride backbone [endoplasmic reticulum membrane]. triglyceride (1-16:0, 2-18:1, 3-16:1) [endoplasmic reticulum membrane] SLIME rxn, no gene assigned.
- triglyceride (1-16:1, 2-16:1, 3-16:1) [endoplasmic reticulum membrane] -> 0.763239 C16:1 chain [cytoplasm] + 0.801288 triglyceride backbone [endoplasmic reticulum membrane]. triglyceride (1-16:1, 2-16:1, 3-16:1) [endoplasmic reticulum membrane] SLIME rxn, no gene assigned.
- triglyceride (1-16:1, 2-18:1, 3-16:1) [endoplasmic reticulum membrane] -> 0.508826 C16:1 chain [cytoplasm] + 0.282467 C18:1 chain [cytoplasm] + 0.829342 triglyceride backbone [endoplasmic reticulum membrane]. triglyceride (1-16:1, 2-18:1, 3-16:1) [endoplasmic reticulum membrane] SLIME rxn, no gene assigned.
- triglyceride (1-18:0, 2-16:1, 3-16:1) [endoplasmic reticulum membrane] -> 0.284483 C18:0 chain [cytoplasm] + 0.508826 C16:1 chain [cytoplasm] + 0.831358 triglyceride backbone [endoplasmic reticulum membrane]. triglyceride (1-18:0, 2-16:1, 3-16:1) [endoplasmic reticulum membrane] SLIME rxn, no gene assigned.
- triglyceride (1-18:0, 2-18:1, 3-16:1) [endoplasmic reticulum membrane] -> 0.284483 C18:0 chain [cytoplasm] + 0.254413 C16:1 chain [cytoplasm] + 0.282467 C18:1 chain [cytoplasm] + 0.859411 triglyceride backbone [endoplasmic reticulum membrane]. triglyceride (1-18:0, 2-18:1, 3-16:1) [endoplasmic reticulum membrane] SLIME rxn, no gene assigned.
- triglyceride (1-18:1, 2-16:1, 3-16:1) [endoplasmic reticulum membrane] -> 0.508826 C16:1 chain [cytoplasm] + 0.282467 C18:1 chain [cytoplasm] + 0.829342 triglyceride backbone [endoplasmic reticulum membrane]. triglyceride (1-18:1, 2-16:1, 3-16:1) [endoplasmic reticulum membrane] SLIME rxn, no gene assigned.
- triglyceride (1-18:1, 2-18:1, 3-16:1) [endoplasmic reticulum membrane] -> 0.254413 C16:1 chain [cytoplasm] + 0.564934 C18:1 chain [cytoplasm] + 0.857395 triglyceride backbone [endoplasmic reticulum membrane]. triglyceride (1-18:1, 2-18:1, 3-16:1) [endoplasmic reticulum membrane] SLIME rxn, no gene assigned.
- triglyceride (1-16:0, 2-16:1, 3-18:0) [endoplasmic reticulum membrane] -> 0.284483 C18:0 chain [cytoplasm] + 0.256429 C16:0 chain [cytoplasm] + 0.254413 C16:1 chain [cytoplasm] + 0.833373 triglyceride backbone [endoplasmic reticulum membrane]. triglyceride (1-16:0, 2-16:1, 3-18:0) [endoplasmic reticulum membrane] SLIME rxn, no gene assigned.
- triglyceride (1-16:0, 2-18:1, 3-18:0) [endoplasmic reticulum membrane] -> 0.284483 C18:0 chain [cytoplasm] + 0.256429 C16:0 chain [cytoplasm] + 0.282467 C18:1 chain [cytoplasm] + 0.861427 triglyceride backbone [endoplasmic reticulum membrane]. triglyceride (1-16:0, 2-18:1, 3-18:0) [endoplasmic reticulum membrane] SLIME rxn, no gene assigned.
- triglyceride (1-16:1, 2-16:1, 3-18:0) [endoplasmic reticulum membrane] -> 0.284483 C18:0 chain [cytoplasm] + 0.508826 C16:1 chain [cytoplasm] + 0.831358 triglyceride backbone [endoplasmic reticulum membrane]. triglyceride (1-16:1, 2-16:1, 3-18:0) [endoplasmic reticulum membrane] SLIME rxn, no gene assigned.
- triglyceride (1-16:1, 2-18:1, 3-18:0) [endoplasmic reticulum membrane] -> 0.284483 C18:0 chain [cytoplasm] + 0.254413 C16:1 chain [cytoplasm] + 0.282467 C18:1 chain [cytoplasm] + 0.859411 triglyceride backbone [endoplasmic reticulum membrane]. triglyceride (1-16:1, 2-18:1, 3-18:0) [endoplasmic reticulum membrane] SLIME rxn, no gene assigned.
- triglyceride (1-18:0, 2-16:1, 3-18:0) [endoplasmic reticulum membrane] -> 0.568965 C18:0 chain [cytoplasm] + 0.254413 C16:1 chain [cytoplasm] + 0.861427 triglyceride backbone [endoplasmic reticulum membrane]. triglyceride (1-18:0, 2-16:1, 3-18:0) [endoplasmic reticulum membrane] SLIME rxn, no gene assigned.
- triglyceride (1-18:0, 2-18:1, 3-18:0) [endoplasmic reticulum membrane] -> 0.568965 C18:0 chain [cytoplasm] + 0.282467 C18:1 chain [cytoplasm] + 0.889481 triglyceride backbone [endoplasmic reticulum membrane]. triglyceride (1-18:0, 2-18:1, 3-18:0) [endoplasmic reticulum membrane] SLIME rxn, no gene assigned.
- triglyceride (1-18:1, 2-16:1, 3-18:0) [endoplasmic reticulum membrane] -> 0.284483 C18:0 chain [cytoplasm] + 0.254413 C16:1 chain [cytoplasm] + 0.282467 C18:1 chain [cytoplasm] + 0.859411 triglyceride backbone [endoplasmic reticulum membrane]. triglyceride (1-18:1, 2-16:1, 3-18:0) [endoplasmic reticulum membrane] SLIME rxn, no gene assigned.
- triglyceride (1-18:1, 2-18:1, 3-18:0) [endoplasmic reticulum membrane] -> 0.284483 C18:0 chain [cytoplasm] + 0.564934 C18:1 chain [cytoplasm] + 0.887465 triglyceride backbone [endoplasmic reticulum membrane]. triglyceride (1-18:1, 2-18:1, 3-18:0) [endoplasmic reticulum membrane] SLIME rxn, no gene assigned.
- triglyceride (1-16:0, 2-16:1, 3-18:1) [endoplasmic reticulum membrane] -> 0.256429 C16:0 chain [cytoplasm] + 0.254413 C16:1 chain [cytoplasm] + 0.282467 C18:1 chain [cytoplasm] + 0.831358 triglyceride backbone [endoplasmic reticulum membrane]. triglyceride (1-16:0, 2-16:1, 3-18:1) [endoplasmic reticulum membrane] SLIME rxn, no gene assigned.
- triglyceride (1-16:0, 2-18:1, 3-18:1) [endoplasmic reticulum membrane] -> 0.256429 C16:0 chain [cytoplasm] + 0.564934 C18:1 chain [cytoplasm] + 0.859411 triglyceride backbone [endoplasmic reticulum membrane]. triglyceride (1-16:0, 2-18:1, 3-18:1) [endoplasmic reticulum membrane] SLIME rxn, no gene assigned.
- triglyceride (1-16:1, 2-16:1, 3-18:1) [endoplasmic reticulum membrane] -> 0.508826 C16:1 chain [cytoplasm] + 0.282467 C18:1 chain [cytoplasm] + 0.829342 triglyceride backbone [endoplasmic reticulum membrane]. triglyceride (1-16:1, 2-16:1, 3-18:1) [endoplasmic reticulum membrane] SLIME rxn, no gene assigned.
- triglyceride (1-16:1, 2-18:1, 3-18:1) [endoplasmic reticulum membrane] -> 0.254413 C16:1 chain [cytoplasm] + 0.564934 C18:1 chain [cytoplasm] + 0.857395 triglyceride backbone [endoplasmic reticulum membrane]. triglyceride (1-16:1, 2-18:1, 3-18:1) [endoplasmic reticulum membrane] SLIME rxn, no gene assigned.
- triglyceride (1-18:0, 2-16:1, 3-18:1) [endoplasmic reticulum membrane] -> 0.284483 C18:0 chain [cytoplasm] + 0.254413 C16:1 chain [cytoplasm] + 0.282467 C18:1 chain [cytoplasm] + 0.859411 triglyceride backbone [endoplasmic reticulum membrane]. triglyceride (1-18:0, 2-16:1, 3-18:1) [endoplasmic reticulum membrane] SLIME rxn, no gene assigned.
- triglyceride (1-18:0, 2-18:1, 3-18:1) [endoplasmic reticulum membrane] -> 0.284483 C18:0 chain [cytoplasm] + 0.564934 C18:1 chain [cytoplasm] + 0.887465 triglyceride backbone [endoplasmic reticulum membrane]. triglyceride (1-18:0, 2-18:1, 3-18:1) [endoplasmic reticulum membrane] SLIME rxn, no gene assigned.
- triglyceride (1-18:1, 2-16:1, 3-18:1) [endoplasmic reticulum membrane] -> 0.254413 C16:1 chain [cytoplasm] + 0.564934 C18:1 chain [cytoplasm] + 0.857395 triglyceride backbone [endoplasmic reticulum membrane]. triglyceride (1-18:1, 2-16:1, 3-18:1) [endoplasmic reticulum membrane] SLIME rxn, no gene assigned.
- triglyceride (1-18:1, 2-18:1, 3-18:1) [endoplasmic reticulum membrane] -> 0.8474 C18:1 chain [cytoplasm] + 0.885449 triglyceride backbone [endoplasmic reticulum membrane]. triglyceride (1-18:1, 2-18:1, 3-18:1) [endoplasmic reticulum membrane] SLIME rxn, no gene assigned.
- heme a [mitochondrion] <-> heme a [cytoplasm]. heme a transport, no gene assigned.
- ceramide-1 (C24) [Golgi] -> 0.284483 C18:0 chain [cytoplasm] + 0.368644 C24:0 chain [cytoplasm] + 0.652142 ceramide backbone [Golgi]. ceramide-1 (C24) [Golgi] SLIME rxn, no gene assigned.
- ceramide-1 (C26) [Golgi] -> 0.284483 C18:0 chain [cytoplasm] + 0.396698 C26:0 chain [cytoplasm] + 0.680196 ceramide backbone [Golgi]. ceramide-1 (C26) [Golgi] SLIME rxn, no gene assigned.
- ceramide-2 (C24) [Golgi] -> 0.284483 C18:0 chain [cytoplasm] + 0.368644 C24:0 chain [cytoplasm] + 0.668141 ceramide backbone [Golgi]. ceramide-2 (C24) [Golgi] SLIME rxn, no gene assigned.
- ceramide-2 (C26) [Golgi] -> 0.284483 C18:0 chain [cytoplasm] + 0.396698 C26:0 chain [cytoplasm] + 0.696195 ceramide backbone [Golgi]. ceramide-2 (C26) [Golgi] SLIME rxn, no gene assigned.
- ceramide-4 (C24) [Golgi] -> 0.284483 C18:0 chain [cytoplasm] + 0.368644 C24:0 chain [cytoplasm] + 0.70014 ceramide backbone [Golgi]. ceramide-4 (C24) [Golgi] SLIME rxn, no gene assigned.
- ceramide-4 (C26) [Golgi] -> 0.284483 C18:0 chain [cytoplasm] + 0.396698 C26:0 chain [cytoplasm] + 0.728194 ceramide backbone [Golgi]. ceramide-4 (C26) [Golgi] SLIME rxn, no gene assigned.
- phytosphingosine [endoplasmic reticulum] -> 0.284483 C18:0 chain [cytoplasm] + 0.317513 long-chain base backbone [endoplasmic reticulum]. phytosphingosine [endoplasmic reticulum] SLIME rxn, no gene assigned.
- long-chain base backbone [endoplasmic reticulum] -> long-chain base backbone [cytoplasm]. long-chain base transport, no gene assigned.
- phytosphingosine 1-phosphate [endoplasmic reticulum] -> 0.284483 C18:0 chain [cytoplasm] + 0.397493 long-chain base phosphate backbone [endoplasmic reticulum]. phytosphingosine 1-phosphate [endoplasmic reticulum] SLIME rxn, no gene assigned.
- long-chain base phosphate backbone [endoplasmic reticulum] -> long-chain base phosphate backbone [cytoplasm]. long-chain base phosphate transport, no gene assigned.
- sphinganine [endoplasmic reticulum] -> 0.284483 C18:0 chain [cytoplasm] + 0.302521 long-chain base backbone [endoplasmic reticulum]. sphinganine [endoplasmic reticulum] SLIME rxn, no gene assigned.
- sphinganine 1-phosphate [endoplasmic reticulum] -> 0.284483 C18:0 chain [cytoplasm] + 0.380485 long-chain base phosphate backbone [endoplasmic reticulum]. sphinganine 1-phosphate [endoplasmic reticulum] SLIME rxn, no gene assigned.
- sn-2-acyl-1-lysophosphatidylinositol (16:1) [endoplasmic reticulum membrane] -> 0.254413 C16:1 chain [cytoplasm] + 0.564567 sn-2-acyl-1-lysophosphatidylinositol backbone [endoplasmic reticulum membrane]. sn-2-acyl-1-lysophosphatidylinositol (16:1) [endoplasmic reticulum membrane] SLIME rxn, no gene assigned.
- sn-2-acyl-1-lysophosphatidylinositol backbone [endoplasmic reticulum membrane] -> sn-2-acyl-1-lysophosphatidylinositol backbone [cytoplasm]. sn-2-acyl-1-lysophosphatidylinositol transport, no gene assigned.
- sn-2-acyl-1-lysophosphatidylinositol (18:1) [endoplasmic reticulum membrane] -> 0.282467 C18:1 chain [cytoplasm] + 0.592621 sn-2-acyl-1-lysophosphatidylinositol backbone [endoplasmic reticulum membrane]. sn-2-acyl-1-lysophosphatidylinositol (18:1) [endoplasmic reticulum membrane] SLIME rxn, no gene assigned.
- phosphatidylglycerol (1-16:0, 2-16:1) [mitochondrial membrane] -> 0.256429 C16:0 chain [cytoplasm] + 0.254413 C16:1 chain [cytoplasm] + 0.720965 phosphatidylglycerol backbone [mitochondrial membrane]. phosphatidylglycerol (1-16:0, 2-16:1) [mitochondrial membrane] SLIME rxn, no gene assigned.
- phosphatidylglycerol backbone [mitochondrial membrane] -> phosphatidylglycerol backbone [cytoplasm]. phosphatidylglycerol transport, no gene assigned.
- phosphatidylglycerol (1-16:1, 2-16:1) [mitochondrial membrane] -> 0.508826 C16:1 chain [cytoplasm] + 0.71895 phosphatidylglycerol backbone [mitochondrial membrane]. phosphatidylglycerol (1-16:1, 2-16:1) [mitochondrial membrane] SLIME rxn, no gene assigned.
- phosphatidylglycerol (1-18:0, 2-16:1) [mitochondrial membrane] -> 0.284483 C18:0 chain [cytoplasm] + 0.254413 C16:1 chain [cytoplasm] + 0.749019 phosphatidylglycerol backbone [mitochondrial membrane]. phosphatidylglycerol (1-18:0, 2-16:1) [mitochondrial membrane] SLIME rxn, no gene assigned.
- phosphatidylglycerol (1-18:1, 2-16:1) [mitochondrial membrane] -> 0.254413 C16:1 chain [cytoplasm] + 0.282467 C18:1 chain [cytoplasm] + 0.747003 phosphatidylglycerol backbone [mitochondrial membrane]. phosphatidylglycerol (1-18:1, 2-16:1) [mitochondrial membrane] SLIME rxn, no gene assigned.
- phosphatidylglycerol (1-16:0, 2-18:1) [mitochondrial membrane] -> 0.256429 C16:0 chain [cytoplasm] + 0.282467 C18:1 chain [cytoplasm] + 0.749019 phosphatidylglycerol backbone [mitochondrial membrane]. phosphatidylglycerol (1-16:0, 2-18:1) [mitochondrial membrane] SLIME rxn, no gene assigned.
- phosphatidylglycerol (1-16:1, 2-18:1) [mitochondrial membrane] -> 0.254413 C16:1 chain [cytoplasm] + 0.282467 C18:1 chain [cytoplasm] + 0.747003 phosphatidylglycerol backbone [mitochondrial membrane]. phosphatidylglycerol (1-16:1, 2-18:1) [mitochondrial membrane] SLIME rxn, no gene assigned.
- cardiolipin (1-16:0, 2-16:1, 3-16:0, 4-16:1) [mitochondrial membrane] -> 0.512858 C16:0 chain [cytoplasm] + 0.508826 C16:1 chain [cytoplasm] + 1.35185 cardiolipin backbone [mitochondrial membrane]. cardiolipin (1-16:0, 2-16:1, 3-16:0, 4-16:1) [mitochondrial membrane] SLIME rxn, no gene assigned.
- cardiolipin backbone [mitochondrial membrane] -> cardiolipin backbone [cytoplasm]. cardiolipin transport, no gene assigned.
- cardiolipin (1-16:0, 2-16:1, 3-16:1, 4-16:1) [mitochondrial membrane] -> 0.256429 C16:0 chain [cytoplasm] + 0.763239 C16:1 chain [cytoplasm] + 1.34782 cardiolipin backbone [mitochondrial membrane]. cardiolipin (1-16:0, 2-16:1, 3-16:1, 4-16:1) [mitochondrial membrane] SLIME rxn, no gene assigned.
- cardiolipin (1-16:0, 2-16:1, 3-18:0, 4-16:1) [mitochondrial membrane] -> 0.284483 C18:0 chain [cytoplasm] + 0.256429 C16:0 chain [cytoplasm] + 0.508826 C16:1 chain [cytoplasm] + 1.37991 cardiolipin backbone [mitochondrial membrane]. cardiolipin (1-16:0, 2-16:1, 3-18:0, 4-16:1) [mitochondrial membrane] SLIME rxn, no gene assigned.
- cardiolipin (1-16:0, 2-16:1, 3-18:1, 4-16:1) [mitochondrial membrane] -> 0.256429 C16:0 chain [cytoplasm] + 0.508826 C16:1 chain [cytoplasm] + 0.282467 C18:1 chain [cytoplasm] + 1.37587 cardiolipin backbone [mitochondrial membrane]. cardiolipin (1-16:0, 2-16:1, 3-18:1, 4-16:1) [mitochondrial membrane] SLIME rxn, no gene assigned.
- cardiolipin (1-16:0, 2-16:1, 3-16:0, 4-18:1) [mitochondrial membrane] -> 0.512858 C16:0 chain [cytoplasm] + 0.254413 C16:1 chain [cytoplasm] + 0.282467 C18:1 chain [cytoplasm] + 1.37991 cardiolipin backbone [mitochondrial membrane]. cardiolipin (1-16:0, 2-16:1, 3-16:0, 4-18:1) [mitochondrial membrane] SLIME rxn, no gene assigned.
- cardiolipin (1-16:0, 2-16:1, 3-16:1, 4-18:1) [mitochondrial membrane] -> 0.256429 C16:0 chain [cytoplasm] + 0.508826 C16:1 chain [cytoplasm] + 0.282467 C18:1 chain [cytoplasm] + 1.37587 cardiolipin backbone [mitochondrial membrane]. cardiolipin (1-16:0, 2-16:1, 3-16:1, 4-18:1) [mitochondrial membrane] SLIME rxn, no gene assigned.
- cardiolipin (1-16:1, 2-16:1, 3-16:0, 4-16:1) [mitochondrial membrane] -> 0.256429 C16:0 chain [cytoplasm] + 0.763239 C16:1 chain [cytoplasm] + 1.34984 cardiolipin backbone [mitochondrial membrane]. cardiolipin (1-16:1, 2-16:1, 3-16:0, 4-16:1) [mitochondrial membrane] SLIME rxn, no gene assigned.
- cardiolipin (1-16:1, 2-16:1, 3-16:1, 4-16:1) [mitochondrial membrane] -> 1.01765 C16:1 chain [cytoplasm] + 1.3458 cardiolipin backbone [mitochondrial membrane]. cardiolipin (1-16:1, 2-16:1, 3-16:1, 4-16:1) [mitochondrial membrane] SLIME rxn, no gene assigned.
- cardiolipin (1-16:1, 2-16:1, 3-18:0, 4-16:1) [mitochondrial membrane] -> 0.284483 C18:0 chain [cytoplasm] + 0.763239 C16:1 chain [cytoplasm] + 1.37789 cardiolipin backbone [mitochondrial membrane]. cardiolipin (1-16:1, 2-16:1, 3-18:0, 4-16:1) [mitochondrial membrane] SLIME rxn, no gene assigned.